One subsystem of 1290428.3 (emmamglass/Bacterial_Pathogens_GENRE_Database), a genome-scale metabolic model of Rickettsia prowazekii str. Breinl: 43 reactions and 6 genes.
The model file names no subsystems; reactions are grouped by the subsystem or pathway that their identifiers have in BiGG, VMH, KEGG or MetaCyc, so a group may be only a fragment of its pathway.
Gene identifiers with a prefix, such as rpl:H375_7610, appear to be sequence matches in KEGG and can belong to other species.

reaction | equation | compartment | EC | gene rule | PMID
(3R)-3-Hydroxypalmitoyl-[acyl-carrier-protein]:NADP+ oxidoreductase | R-3-hydroxypalmitoyl-acyl-carrierprotein- + NADP + 2 H+ <-> 3-oxohexadecanoyl-acp + NADPH | cytosol | 1.1.1.100, 2.3.1.85, 2.3.1.86 | rpl:H375_7610 | -
3-oxoacyl-[acyl-carrier-protein] synthase | Myristoyl-ACP + Malonyl-acyl-carrierprotein- <-> CO2 + 3-oxohexadecanoyl-acp + ACP | cytosol | 2.3.1.179, 2.3.1.180, 2.3.1.41 | rpr:RP764 | -
FabD | Malonyl-CoA + H+ + ACP <-> Malonyl-acyl-carrierprotein- + CoA | cytosol | 2.3.1.39, 2.3.1.85, 2.3.1.86 | rpl:H375_7890 | -
3-oxo-hexanoyl-[acyl-carrier protein] synthase | Butyryl-ACP + Malonyl-acyl-carrierprotein- <-> CO2 + 3-Oxohexanoyl-[acp] + ACP | cytosol | 2.3.1.179, 2.3.1.180, 2.3.1.41 | rpr:RP764 | -
3-Hydroxyhexanoyl-[Acyl-Carrier Protein] Reductase | D-3-Hydroxyhexanoyl-[acp] + NADP <-> 3-Oxohexanoyl-[acp] + NADPH | cytosol | 1.1.1.100, 2.3.1.85, 2.3.1.86 | rpl:H375_7610 | -
3-oxo-decanoyl-[acyl-carrier protein] synthase | Octanoyl-ACP + Malonyl-acyl-carrierprotein- <-> CO2 + 3-oxodecanoyl-acp + ACP | cytosol | 2.3.1.179, 2.3.1.180, 2.3.1.41 | rpr:RP764 | -
(3R)-3-Hydroxydecanoyl-[acyl-carrier-protein]:NADP+ oxidoreductase | (R)-3-Hydroxydecanoyl-[acyl-carrier protein] + NADP <-> 3-oxodecanoyl-acp + NADPH + H+ | cytosol | 1.1.1.100, 2.3.1.85, 2.3.1.86 | rpl:H375_7610 | -
Beta-Ketoacyl-Acp Synthetase | Dodecanoyl-ACP + Malonyl-acyl-carrierprotein- <-> CO2 + 3-oxotetradecanoyl-acp + ACP | cytosol | 2.3.1.179, 2.3.1.180, 2.3.1.41 | rpr:RP764 | -
3-Oxo-Meristoyl-[Acyl-Carrier Protein] Reductase | NADP + HMA <-> 3-oxotetradecanoyl-acp + NADPH | cytosol | 1.1.1.100, 2.3.1.85, 2.3.1.86 | rpl:H375_7610 | -
3-oxo-octanoyl-[acyl-carrier protein] synthase | H+ + Hexanoyl-ACP + Malonyl-acyl-carrierprotein- <-> CO2 + 3-oxooctanoyl-acp + ACP | cytosol | 2.3.1.179, 2.3.1.180, 2.3.1.41 | rpr:RP764 | -
(3R)-3-Hydroxyoctanoyl-[acyl-carrier-protein]:NADP+ oxidoreductase | (R)-3-Hydroxyoctanoyl-[acyl-carrier protein] + NADP <-> 3-oxooctanoyl-acp + NADPH + H+ | cytosol | 1.1.1.100, 2.3.1.85, 2.3.1.86 | rpl:H375_7610 | -
Acetoacetyl-[Acyl-Carrier Protein] Synthase | Acetyl-ACP + Malonyl-acyl-carrierprotein- <-> CO2 + Acetoacetyl-ACP + ACP | cytosol | 2.3.1.179, 2.3.1.180, 2.3.1.41 | rpr:RP764 | -
(3R)-3-Hydroxybutanoyl-[acyl-carrier protein]:NADP+ oxidoreductase | (R)-3-Hydroxybutanoyl-[acyl-carrier protein] + NADP <-> Acetoacetyl-ACP + NADPH | cytosol | 1.1.1.100, 2.3.1.85, 2.3.1.86 | rpl:H375_7610 | -
3-oxo-dodecanoyl-[acyl-carrier protein] synthase | Decanoyl-ACP + Malonyl-acyl-carrierprotein- <-> CO2 + 3-oxododecanoyl-acp + ACP | cytosol | 2.3.1.179, 2.3.1.180, 2.3.1.41 | rpr:RP764 | -
3-Oxo-Dodecanoyl-[Acyl-Carrier Protein] Reductase | D-3-Hydroxydodecanoyl-[acp] + NADP <-> 3-oxododecanoyl-acp + NADPH | cytosol | 1.1.1.100, 2.3.1.85, 2.3.1.86 | rpl:H375_7610 | -
3-Oxoacyl-[Acyl-Carrier-Protein] Synthase Homolog | H+ + hexadecanoyl-acp + Malonyl-acyl-carrierprotein- <-> CO2 + ACP + 3-Oxostearoyl-[acp] | cytosol | 2.3.1.-, 2.3.1.179, 2.3.1.41 | rpr:RP764 | -
Oleoyl-[acyl-carrier-protein] hydrolase | H2O + hexadecanoyl-acp <-> Palmitate + ACP | cytosol | 2.3.1.85, 3.1.2.14 | - | -
Acyl-Coenzyme A Ligase | Palmitate + ATP + CoA -> Palmitoyl-CoA + PPi + AMP + H+ | cytosol | 6.2.1.3 | ful:C4N20_00865 | -
[Acyl-Carrier-Protein] Acetyltransferase | CoA + H+ + hexadecanoyl-acp <-> Palmitoyl-CoA + ACP | cytosol | - | - | -
3-oxoacyl-[acyl-carrier-protein] reductase | 3-Oxostearoyl-[acp] + NADPH + H+ <-> 3-Hydroxystearoyl-[acp] + NADP | cytosol | 1.1.1.100 | rpl:H375_7610 | -
3-Hydroxyacyl-Thioester Dehydratase | 3-Hydroxystearoyl-[acp] <-> H2O + (2E)-Octadecenoyl-[acp] | cytosol | 4.2.1.- | rpr:RP008 | -
Trans-Octadec-2-Enoyl-[Acyl-Carrier-Protein] Reductase | Stearoyl-[acyl-carrier protein] + NAD <-> (2E)-Octadecenoyl-[acp] + NADH + H+ | cytosol | 1.3.1.-, 1.3.1.9 | rpr:RP365 | -
C-acyltransferase(decarboxylating, oxoacyl- and enoyl-reducing) | Myristoyl-ACP + NAD <-> (2E)-Tetradecenoyl-[acp] + NADH + 2 H+ | cytosol | 1.3.1.9, 2.3.1.86 | rpr:RP365 | -
C-acyltransferase(decarboxylating, oxoacyl- and enoyl-reducing and | NADP + Myristoyl-ACP <-> NADPH + 2 H+ + (2E)-Tetradecenoyl-[acp] | cytosol | 1.3.1.10, 2.3.1.85 | rpr:RP365 | -
Fatty-Acid Synthase | HMA <-> H2O + (2E)-Tetradecenoyl-[acp] | cytosol | 2.3.1.85, 2.3.1.86, 4.2.1.59 | rpr:RP008 | -
Fatty-Acid Synthase | (R)-3-Hydroxyoctanoyl-[acyl-carrier protein] <-> H2O + (2E)-Octenoyl-[acp] | cytosol | 2.3.1.85, 2.3.1.86, 4.2.1.58 | rpr:RP008 | -
Enoyl-[Acyl-Carrier-Protein] Reductase (Nadph) (N-C8:0) | (2E)-Octenoyl-[acp] + NADPH + H+ <-> NADP + Octanoyl-ACP | cytosol | 1.3.1.10, 1.3.1.39, 2.3.1.85 | rpr:RP365 | -
Trans Oct-2-Enoyl-[Acp] Reductase | NAD + Octanoyl-ACP <-> NADH + H+ + (2E)-Octenoyl-[acp] | cytosol | 1.3.1.9, 2.3.1.86 | rpr:RP365 | -
Fatty-Acid Synthase | D-3-Hydroxyhexanoyl-[acp] <-> H2O + (2E)-Hexenoyl-[acp] | cytosol | 2.3.1.85, 2.3.1.86, 4.2.1.58 | rpr:RP008 | -
Enoyl-[Acyl-Carrier-Protein] Reductase (Nadph) (N-C6:0) | (2E)-Hexenoyl-[acp] + NADPH + H+ <-> Hexanoyl-ACP + NADP | cytosol | 1.3.1.10, 1.3.1.39, 2.3.1.85 | rpr:RP365 | -
Trans Hex-2-Enoyl-[Acp]-Reductase | NAD + Hexanoyl-ACP <-> NADH + H+ + (2E)-Hexenoyl-[acp] | cytosol | 1.3.1.9, 2.3.1.86 | rpr:RP365 | -
Fatty-Acid Synthase | (R)-3-Hydroxydecanoyl-[acyl-carrier protein] <-> H2O + H+ + (2E)-Decenoyl-[acp] | cytosol | 2.3.1.85, 2.3.1.86, 4.2.1.58 | rpr:RP008 | -
2enoyl-acp reductase (c10:0) | Decanoyl-ACP + NAD <-> (2E)-Decenoyl-[acp] + NADH + 2 H+ | cytosol | 1.3.1.9, 2.3.1.86 | rpr:RP365 | -
Enoyl-[Acyl-Carrier-Protein] Reductase (Nadph) (N-C10:0) | NADPH + 2 H+ + (2E)-Decenoyl-[acp] <-> NADP + Decanoyl-ACP | cytosol | 1.3.1.10, 2.3.1.85 | rpr:RP365 | -
Crotonoyl-[Acyl-Carrier-Protein] Hydratase | (R)-3-Hydroxybutanoyl-[acyl-carrier protein] <-> H2O + But-2-enoyl-[acyl-carrier protein] | cytosol | 4.2.1.58 | rpr:RP008 | -
2enoyl-acp reductase (c4:0) | Butyryl-ACP + NAD <-> But-2-enoyl-[acyl-carrier protein] + NADH + 2 H+ | cytosol | 1.3.1.9, 2.3.1.86 | rpr:RP365 | -
Enoyl-[Acyl-Carrier-Protein] Reductase (Nadph) (N-C4:0) | NADPH + 2 H+ + But-2-enoyl-[acyl-carrier protein] <-> NADP + Butyryl-ACP | cytosol | 1.3.1.10 | rpr:RP365 | -
Fatty-Acid Synthase | D-3-Hydroxydodecanoyl-[acp] <-> H2O + (2E)-Dodecenoyl-[acp] | cytosol | 2.3.1.85, 2.3.1.86, 4.2.1.58 | rpr:RP008 | -
Trans Dodec-2-Enoyl-[Acp] Reductase | Dodecanoyl-ACP + NAD <-> (2E)-Dodecenoyl-[acp] + NADH + 2 H+ | cytosol | 1.3.1.9, 2.3.1.86 | rpr:RP365 | -
Enoyl-[Acyl-Carrier-Protein] Reductase (Nadph) (N-C12:0) | NADPH + 2 H+ + (2E)-Dodecenoyl-[acp] <-> NADP + Dodecanoyl-ACP | cytosol | 1.3.1.10, 1.3.1.39, 2.3.1.85 | rpr:RP365 | -
Fatty-Acid Synthase | 2 H+ + R-3-hydroxypalmitoyl-acyl-carrierprotein- <-> H2O + (2E)-Hexadecenoyl-[acp] | cytosol | 2.3.1.85, 2.3.1.86, 4.2.1.61 | rpr:RP008 | -
Hexadecanoyl-[Acyl-Carrier Protein:Malonyl-Coa | (2E)-Hexadecenoyl-[acp] + NADPH + H+ <-> hexadecanoyl-acp + NADP | cytosol | 1.3.1.10, 2.3.1.85 | rpr:RP365 | -
2enoyl-acp reductase (c16:0) | NAD + hexadecanoyl-acp <-> NADH + H+ + (2E)-Hexadecenoyl-[acp] | cytosol | 1.3.1.9, 2.3.1.86 | rpr:RP365 | -

Genes: rpl:H375_7610, rpr:RP365, ful:C4N20_00865, rpl:H375_7890, rpr:RP008, rpr:RP764

Subsystem: Fatty acid biosynthesis